Cysteine and methionine metabolism - Pedobacter sp. D749
KEGG pathway pev00270
Organism: Pedobacter sp. D749 (Prokaryotes > Bacteria > Bacteroidota > Pedobacter)
Genes are placed on KEGG's reference pathway by orthology. The organism may not use every step.
Only part of this genome's gene assignments is listed here.
Class: Metabolism > Amino acid metabolism

Cysteine and methionine are sulfur-containing amino acids. Cysteine is synthesized from serine through different pathways in different organism groups. In bacteria and plants, cysteine is converted from serine (via acetylserine) by transfer of hydrogen sulfide. In animals, methionine-derived homocysteine is used as sulfur source and its condensation product with serine (cystathionine) is converted to cysteine. Cysteine is metabolized to pyruvate in multiple routes. Methionine is an essential amino acid, which animals cannot synthesize. In bacteria and plants, methionine is synthesized from aspartate. S-Adenosylmethionine (SAM), synthesized from methionine and ATP, is a methyl group donor in many important transfer reactions including DNA methylation for regulation of gene expression. SAM may also be used to regenerate methionine in the methionine salvage pathway.

## Methionine biosynthesis, aspartate => homoserine => methionine (module M00017, partly present)
1) L-Aspartate => 4-Phospho-L-aspartate. ATP + L-Aspartate <=> ADP + 4-Phospho-L-aspartate (R00480, EC 2.7.2.4). Catalysed by aspartate kinase: KYH19_09910; bifunctional aspartokinase / homoserine dehydrogenase 1: thrA (KYH19_18220).
2) 4-Phospho-L-aspartate => L-Aspartate 4-semialdehyde. L-Aspartate 4-semialdehyde + Orthophosphate + NADP+ <=> 4-Phospho-L-aspartate + NADPH + H+ (R02291, EC 1.2.1.11). Catalysed by aspartate-semialdehyde dehydrogenase: KYH19_14685.
3) L-Aspartate 4-semialdehyde <=> L-Homoserine. L-Homoserine + NAD+ <=> L-Aspartate 4-semialdehyde + NADH + H+ (R01773, EC 1.1.1.3). Catalysed by bifunctional aspartokinase / homoserine dehydrogenase 1: thrA. Alternatively: L-Homoserine + NADP+ <=> L-Aspartate 4-semialdehyde + NADPH + H+ (R01775, EC 1.1.1.3). Catalysed by bifunctional aspartokinase / homoserine dehydrogenase 1: thrA.
4) L-Homoserine <=> O-Succinyl-L-homoserine. Succinyl-CoA + L-Homoserine <=> CoA + O-Succinyl-L-homoserine (R01777, EC 2.3.1.46). Catalysed by homoserine O-acetyltransferase/O-succinyltransferase: metX (KYH19_11500).
5) O-Succinyl-L-homoserine => L-Cystathionine. O-Succinyl-L-homoserine + L-Cysteine <=> L-Cystathionine + Succinate (R03260, EC 2.5.1.48). Catalysed by cystathionine gamma-synthase: KYH19_11485.
6) From the product of step 3: L-Homoserine => O-Phospho-L-homoserine. Reaction R01771.
7) O-Phospho-L-homoserine => L-Cystathionine. Reaction R13363.
8) L-Cystathionine => L-Homocysteine. Reaction R01286.
9) L-Homocysteine => L-Methionine. 5-Methyltetrahydrofolate + L-Homocysteine <=> Tetrahydrofolate + L-Methionine (R00946, EC 2.1.1.13). Catalysed by 5-methyltetrahydrofolate--homocysteine methyltransferase: metH (KYH19_18260). Alternatively: 5-Methyltetrahydropteroyltri-L-glutamate + L-Homocysteine <=> Tetrahydropteroyltri-L-glutamate + L-Methionine (R04405, EC 2.1.1.14). Catalysed by 5-methyltetrahydropteroyltriglutamate--homocysteine methyltransferase: metE (KYH19_20475).

## Methionine degradation (module M00035, partly present)
1) L-Methionine => S-Adenosyl-L-methionine. Orthophosphate + Diphosphate + S-Adenosyl-L-methionine <=> ATP + L-Methionine + H2O (R00177, EC 2.5.1.6). Catalysed by S-adenosylmethionine synthetase: metK (KYH19_19055).
2) S-Adenosyl-L-methionine => S-Adenosyl-L-homocysteine. Reaction R04858.
3) S-Adenosyl-L-homocysteine => L-Homocysteine. S-Adenosyl-L-homocysteine + H2O <=> Adenosine + L-Homocysteine (R00192, EC 3.13.2.1). Catalysed by adenosylhomocysteinase: ahcY (KYH19_23825).
4) L-Serine + L-Homocysteine => L-Cystathionine. Reaction R01290.

## Further reactions
- L-Cystathionine <=> L-Cysteine. L-Cystathionine + H2O <=> L-Cysteine + Ammonia + 2-Oxobutanoate (R01001, EC 4.4.1.1). Catalysed by cystathionine gamma-lyase: KYH19_06030.
- L-Homoserine => O-Acetyl-L-homoserine. Acetyl-CoA + L-Homoserine <=> CoA + O-Acetyl-L-homoserine (R01776, EC 2.3.1.31). Catalysed by homoserine O-acetyltransferase/O-succinyltransferase: metX.
- O-Acetyl-L-homoserine => L-Homocysteine. O-Acetyl-L-homoserine + Thiosulfate + Thioredoxin + H+ <=> L-Homocysteine + Sulfite + Thioredoxin disulfide + Acetate (R02026). Catalysed by cystathionine gamma-synthase: KYH19_11485.
- O-Acetyl-L-homoserine => L-Cystathionine. O-Acetyl-L-homoserine + L-Cysteine <=> L-Cystathionine + Acetate (R03217, EC 2.5.1.48). Catalysed by cystathionine gamma-synthase: KYH19_11485.
- O-Succinyl-L-homoserine => 2-Oxobutanoate. O-Succinyl-L-homoserine + H2O <=> 2-Oxobutanoate + Succinate + Ammonia (R00999, EC 2.5.1.48). Catalysed by cystathionine gamma-synthase: KYH19_11485.
- 2-Oxobutanoate <=> (S)-2-Aminobutanoate. (S)-2-Aminobutanoate + 2-Oxoglutarate <=> 2-Oxobutanoate + L-Glutamate (R10991, EC 2.6.1.42). Catalysed by branched-chain amino acid aminotransferase: ilvE (KYH19_15215).
- O-Succinyl-L-homoserine => L-Homocysteine. O-Succinyl-L-homoserine + Hydrogen sulfide <=> L-Homocysteine + Succinate (R01288, EC 2.5.1.48, 2.5.1.-). Catalysed by cystathionine gamma-synthase: KYH19_11485; O-succinylhomoserine sulfhydrylase: KYH19_12505.
- L-Cysteine <=> Pyruvate. L-Cysteine + H2O <=> Hydrogen sulfide + Pyruvate + Ammonia (R00782, EC 4.4.1.1). Catalysed by cystathionine gamma-lyase: KYH19_06030.
- L-Cysteine <=> D-Cysteine (R00903, EC 5.1.1.10). Catalysed by amino-acid racemase: KYH19_23650.
- L-Cystine => Thiocysteine. L-Cystine + H2O <=> Pyruvate + Ammonia + Thiocysteine (R02408, EC 4.4.1.1). Catalysed by cystathionine gamma-lyase: KYH19_06030.
- O-Phospho-L-serine <=> 3-Phosphonooxypyruvate. O-Phospho-L-serine + 2-Oxoglutarate <=> 3-Phosphonooxypyruvate + L-Glutamate (R04173, EC 2.6.1.52). Catalysed by phosphoserine aminotransferase: serC (KYH19_09245).
- O-Acetyl-L-serine => S-Sulfo-L-cysteine. O-Acetyl-L-serine + Thiosulfate <=> S-Sulfo-L-cysteine + Acetate (R03132, EC 2.5.1.144). Catalysed by S-sulfo-L-cysteine synthase (O-acetyl-L-serine-dependent): cysM (KYH19_10070).
